A KEGG organism pathway
Organism: Ehrlichia sennetsu (Prokaryotes > Bacteria > Alphaproteobacteria > Ehrlichia)
Projected from a reference pathway through KEGG orthologs, so not all of it need apply to this organism.

[Reaction sequence 1]
Step 1: D-Fructose 6-phosphate + D-Glyceraldehyde 3-phosphate <=> D-Erythrose 4-phosphate + D-Xylulose 5-phosphate (R01067, EC 2.2.1.1). Catalysed by transketolase: NSE_0704.
Step 2: D-Erythrose 4-phosphate + D-Fructose 6-phosphate <=> Sedoheptulose 7-phosphate + D-Glyceraldehyde 3-phosphate. Sedoheptulose 7-phosphate + D-Glyceraldehyde 3-phosphate <=> D-Erythrose 4-phosphate + D-Fructose 6-phosphate (R08575, EC 2.2.1.2). Catalysed by transaldolase: NSE_0761.
Step 3: Sedoheptulose 7-phosphate + D-Glyceraldehyde 3-phosphate <=> D-Ribose 5-phosphate + D-Xylulose 5-phosphate (R01641, EC 2.2.1.1). Catalysed by transketolase: NSE_0704.
Step 4: D-Xylulose 5-phosphate <=> D-Ribulose 5-phosphate. D-Ribulose 5-phosphate <=> D-Xylulose 5-phosphate (R01529, EC 5.1.3.1). Catalysed by ribulose-phosphate 3-epimerase: rpe (NSE_0336).
Step 5: D-Ribulose 5-phosphate <=> D-Ribose 5-phosphate. D-Ribose 5-phosphate <=> D-Ribulose 5-phosphate (R01056, EC 5.3.1.6). Catalysed by ribose 5-phosphate isomerase B: rpiB (NSE_0217).

[Reaction sequence 2]
Step 1: Oxaloacetate + Acetyl-CoA => Citrate. Citrate + CoA <=> Acetyl-CoA + H2O + Oxaloacetate (R00351, EC 2.3.3.1). Catalysed by citrate synthase: gltA (NSE_0730).
Step 2: Citrate => Isocitrate. Citrate <=> cis-Aconitate + H2O (R01325, EC 4.2.1.3). Catalysed by aconitate hydratase A / 2-methylisocitrate dehydratase: acnA (NSE_0600). Then: Isocitrate <=> cis-Aconitate + H2O (R01900, EC 4.2.1.3). Catalysed by aconitate hydratase A / 2-methylisocitrate dehydratase: acnA. Alternatively: Citrate <=> Isocitrate (R01324, EC 4.2.1.3). Catalysed by aconitate hydratase A / 2-methylisocitrate dehydratase: acnA.
Step 3: Isocitrate => 2-Oxoglutarate. Isocitrate + NADP+ <=> Oxalosuccinate + NADPH + H+ (R01899, EC 1.1.1.42). Catalysed by isocitrate dehydrogenase: NSE_0172. Then: Oxalosuccinate <=> 2-Oxoglutarate + CO2 (R00268, EC 1.1.1.42). Catalysed by isocitrate dehydrogenase: NSE_0172. Alternatively: Isocitrate + NADP+ <=> 2-Oxoglutarate + CO2 + NADPH + H+ (R00267, EC 1.1.1.42). Catalysed by isocitrate dehydrogenase: NSE_0172.

[Reaction sequence 3 (genes listed for only part of it)]
Step 1: Glycerone phosphate <=> D-Glyceraldehyde 3-phosphate. D-Glyceraldehyde 3-phosphate <=> Glycerone phosphate (R01015, EC 5.3.1.1). Catalysed by triosephosphate isomerase (TIM): tpiA (NSE_0254).
Step 2: D-Glyceraldehyde 3-phosphate <=> 3-Phospho-D-glyceroyl phosphate. D-Glyceraldehyde 3-phosphate + Orthophosphate + NAD+ <=> 3-Phospho-D-glyceroyl phosphate + NADH + H+ (R01061, EC 1.2.1.12). Catalysed by glyceraldehyde 3-phosphate dehydrogenase (phosphorylating): gap (NSE_0434).
Step 3: 3-Phospho-D-glyceroyl phosphate <=> 3-Phospho-D-glycerate. ATP + 3-Phospho-D-glycerate <=> ADP + 3-Phospho-D-glyceroyl phosphate (R01512, EC 2.7.2.3). Catalysed by phosphoglycerate kinase: pgk (NSE_0436).
Step 4: 3-Phospho-D-glycerate <=> 2-Phospho-D-glycerate. 2-Phospho-D-glycerate <=> 3-Phospho-D-glycerate (R01518, EC 5.4.2.12). Catalysed by 2,3-bisphosphoglycerate-independent phosphoglycerate mutase: gpmI (NSE_0891).
Step 5: 2-Phospho-D-glycerate <=> Phosphoenolpyruvate. 2-Phospho-D-glycerate <=> Phosphoenolpyruvate + H2O (R00658, EC 4.2.1.11). Catalysed by enolase 1/2/3: eno (NSE_0733).
Step 6: Phosphoenolpyruvate => Pyruvate. Reaction R00200. No gene is listed for this step.

[Further reactions]
4-Phospho-L-aspartate => L-Aspartate 4-semialdehyde. L-Aspartate 4-semialdehyde + Orthophosphate + NADP+ <=> 4-Phospho-L-aspartate + NADPH + H+ (R02291, EC 1.2.1.11). Catalysed by aspartate-semialdehyde dehydrogenase: asd (NSE_0260).
L-Aspartate 4-semialdehyde => (2S,4S)-4-Hydroxy-2,3,4,5-tetrahydrodipicolinate. L-Aspartate 4-semialdehyde + Pyruvate <=> (2S,4S)-4-Hydroxy-2,3,4,5-tetrahydrodipicolinate + H2O (R10147, EC 4.3.3.7). Catalysed by 4-hydroxy-tetrahydrodipicolinate synthase: dapA (NSE_0929).
N-Succinyl-2-L-amino-6-oxoheptanedioate => N-Succinyl-LL-2,6-diaminoheptanedioate. N-Succinyl-LL-2,6-diaminoheptanedioate + 2-Oxoglutarate <=> N-Succinyl-2-L-amino-6-oxoheptanedioate + L-Glutamate (R04475, EC 2.6.1.17). Catalysed by acetylornithine/N-succinyldiaminopimelate aminotransferase: argD (NSE_0850).
N-Acetyl-L-glutamate 5-semialdehyde => N-Acetylornithine. N-Acetylornithine + 2-Oxoglutarate <=> N-Acetyl-L-glutamate 5-semialdehyde + L-Glutamate (R02283, EC 2.6.1.11). Catalysed by acetylornithine/N-succinyldiaminopimelate aminotransferase: argD.
Shikimate 3-phosphate => 5-O-(1-Carboxyvinyl)-3-phosphoshikimate. Phosphoenolpyruvate + Shikimate 3-phosphate <=> Orthophosphate + 5-O-(1-Carboxyvinyl)-3-phosphoshikimate (R03460, EC 2.5.1.19). Catalysed by 3-phosphoshikimate 1-carboxyvinyltransferase: NSE_0180.
L-Methionine => S-Adenosyl-L-methionine. Orthophosphate + Diphosphate + S-Adenosyl-L-methionine <=> ATP + L-Methionine + H2O (R00177, EC 2.5.1.6). Catalysed by S-adenosylmethionine synthetase: metK (NSE_0488).
D-Fructose 1,6-bisphosphate <=> D-Glyceraldehyde 3-phosphate. D-Fructose 1,6-bisphosphate <=> Glycerone phosphate + D-Glyceraldehyde 3-phosphate (R01068, EC 4.1.2.13). Catalysed by fructose-bisphosphate aldolase, class I: NSE_0142.
Phenylpyruvate => L-Phenylalanine. L-Phenylalanine + 2-Oxoglutarate <=> Phenylpyruvate + L-Glutamate (R00694, EC 2.6.1.1). Catalysed by aspartate aminotransferase: NSE_0758.
3-(4-Hydroxyphenyl)pyruvate => L-Tyrosine. L-Tyrosine + 2-Oxoglutarate <=> 3-(4-Hydroxyphenyl)pyruvate + L-Glutamate (R00734, EC 2.6.1.1). Catalysed by aspartate aminotransferase: NSE_0758.
D-Ribose 5-phosphate => 5-Phospho-alpha-D-ribose 1-diphosphate. ATP + D-Ribose 5-phosphate <=> AMP + 5-Phospho-alpha-D-ribose 1-diphosphate (R01049, EC 2.7.6.1). Catalysed by ribose-phosphate pyrophosphokinase: prs (NSE_0816).
L-Aspartate <=> Oxaloacetate. L-Aspartate + 2-Oxoglutarate <=> Oxaloacetate + L-Glutamate (R00355, EC 2.6.1.1). Catalysed by aspartate aminotransferase: NSE_0758.
L-Glutamate => L-Glutamine. ATP + L-Glutamate + Ammonia <=> ADP + Orthophosphate + L-Glutamine (R00253, EC 6.3.1.2). Catalysed by glutamine synthetase: glnA (NSE_0350), NSE_0696.
Glycine <=> L-Serine. 5,10-Methylenetetrahydrofolate + Glycine + H2O <=> Tetrahydrofolate + L-Serine (R00945, EC 2.1.2.1). Catalysed by glycine hydroxymethyltransferase: glyA (NSE_0218).

Name of this pathway: Biosynthesis of amino acids - Ehrlichia sennetsu
KEGG pathway nse01230
Class: Pathway map

[Modules complete in this genome]
Citrate cycle, first carbon oxidation, oxaloacetate => 2-oxoglutarate (M00010)
PRPP biosynthesis, ribose-5P => PRPP (M00005)
Pentose phosphate pathway, non-oxidative phase, fructose-6P => ribose-5P (M00007)
